One subsystem of m9-EX_glyc_e5.0-deletion_Ar2Context_Model (extrevaro/e-merlin), a genome-scale metabolic model of Escherichia coli str. K-12 substr. MG1655: 20 reactions and 24 genes.
The model file names no subsystems; reactions are grouped by the subsystem or pathway that their identifiers have in BiGG, VMH, KEGG or MetaCyc, so a group may be only a fragment of its pathway.

1. 3-deoxy-D-arabino-heptulosonate 7-phosphate synthetase, EC 2.5.1.54
   D-Erythrose 4-phosphate + H2O + Phosphoenolpyruvate → 2-Dehydro-3-deoxy-D-arabino-heptonate 7-phosphate + Phosphate  (cytosol)
   Genes: aroG or aroH or aroF

2. 3-dehydroquinate synthase, EC 4.2.3.4
   2-Dehydro-3-deoxy-D-arabino-heptonate 7-phosphate → 3-Dehydroquinate + Phosphate  (cytosol)
   Genes: aroB

3. 3-dehydroquinate dehydratase, irreversible, EC 4.2.1.10
   3-Dehydroquinate → 3-Dehydroshikimate + H2O  (cytosol)
   Genes: aroD

4. Shikimate dehydrogenase, EC 1.1.1.25, 1.1.1.282
   3-Dehydroshikimate + H+ + Nicotinamide adenine dinucleotide phosphate - reduced ⇌ Nicotinamide adenine dinucleotide phosphate + Shikimate  (cytosol)
   Genes: ydiB or aroE

5. Shikimate kinase, EC 2.7.1.71
   ATP C10H12N5O13P3 + Shikimate → ADP C10H12N5O10P2 + H+ + Shikimate 5-phosphate  (cytosol)
   Genes: aroL or aroK

6. 3-phosphoshikimate 1-carboxyvinyltransferase, EC 2.5.1.19
   Phosphoenolpyruvate + Shikimate 5-phosphate ⇌ 5-O-(1-Carboxyvinyl)-3-phosphoshikimate + Phosphate  (cytosol)
   Genes: aroA

7. Chorismate synthase, EC 4.2.3.5
   5-O-(1-Carboxyvinyl)-3-phosphoshikimate → Chorismate + Phosphate  (cytosol)
   Genes: aroC

8. Anthranilate synthase, EC 4.1.3.27
   Chorismate + L-Glutamine → Anthranilate + L-Glutamate + H+ + Pyruvate  (cytosol)
   Genes: trpD and trpE

9. Acetyl-CoA:anthranilate acetyltransferase
   Acetyl-CoA + Anthranilate → N-Acetylanthranilate + Coenzyme A  (cytosol)
   Genes: nhoA

10. Anthranilate phosphoribosyltransferase, EC 2.4.2.18
   Anthranilate + 5-Phospho-alpha-D-ribose 1-diphosphate → Diphosphate + N-(5-Phospho-D-ribosyl)anthranilate  (cytosol)
   Genes: trpD

11. Phosphoribosylanthranilate isomerase (irreversible), EC 5.3.1.24
   N-(5-Phospho-D-ribosyl)anthranilate → 1-(2-Carboxyphenylamino)-1-deoxy-D-ribulose 5-phosphate  (cytosol)
   Genes: trpC

12. Indole-3-glycerol-phosphate synthase, EC 4.1.1.48
   1-(2-Carboxyphenylamino)-1-deoxy-D-ribulose 5-phosphate + H+ → C'-(3-Indolyl)-glycerol 3-phosphate + CO2 + H2O  (cytosol)
   Genes: trpC

13. Tryptophan synthase (indoleglycerol phosphate), EC 4.1.2.8, 4.2.1.20
   C'-(3-Indolyl)-glycerol 3-phosphate → Glyceraldehyde 3-phosphate + Indole  (cytosol)
   Genes: trpA and trpB

14. Tryptophanase (L-tryptophan), EC 4.1.99.1
   H2O + L-Tryptophan ⇌ Indole + Ammonium + Pyruvate  (cytosol)
   Genes: tnaA

15. Phenylalanine transaminase, EC 2.6.1.1, 2.6.1.5, 2.6.1.57
   2-Oxoglutarate + L-Phenylalanine ⇌ L-Glutamate + Phenylpyruvate  (cytosol)
   Genes: aspC or ilvE or tyrB

16. Tyrosine transaminase, EC 2.6.1.1, 2.6.1.5, 2.6.1.57
   2-Oxoglutarate + L-Tyrosine ⇌ 3-(4-Hydroxyphenyl)pyruvate + L-Glutamate  (cytosol)
   Genes: aspC or tyrB

17. Chorismate mutase, EC 5.4.99.5
   Chorismate → Prephenate  (cytosol)
   Genes: pheA or tyrA

18. Prephenate dehydrogenase, EC 1.3.1.12
   Nicotinamide adenine dinucleotide + Prephenate → 3-(4-Hydroxyphenyl)pyruvate + CO2 + Nicotinamide adenine dinucleotide - reduced  (cytosol)
   Genes: tyrA

19. Prephenate dehydratase, EC 4.2.1.51, 4.2.1.91
   H+ + Prephenate → CO2 + H2O + Phenylpyruvate  (cytosol)
   Genes: pheA

20. Phospho-L-tyrosine phosphatase (periplasmic)
   H2O + Phosphotyrosine → Phosphate + L-Tyrosine  (periplasm)
   Genes: aphA

Subsystem: Tyrosine, Tryptophan, and Phenylalanine Metabolism